AGORA2 Aeromonas dhakensis SSU: Squalene and cholesterol synthesis
Organism: Aeromonas dhakensis SSU
3 reactions and 4 genes.

1. Diphosphomevalonate Decarboxylase, Cytosol
   (R)-5-Diphosphomevalonate + ATP → ADP + CO2 + Isopentenyl diphosphate + phosphate  (cytosol)
   Genes: WP_005309332.1

2. (2E,6E)-farnesyl-diphosphate diphosphate-lyase(alpha-farnesene-forming)
   Farnesyl diphosphate ⇌ alpha-Farnesene + Diphosphate  (cytosol)
   Genes: HMPREF1171_RS05960 or WP_005300590.1

3. Mevalonate Kinase (ATP) Cytosol
   ATP + (R)-mevalonate → (R)-5-phosphonatomevalonate(3-) + ADP + H+  (cytosol)
   Genes: HMPREF1171_RS10685

Genes: WP_005309332.1, HMPREF1171_RS05960, WP_005300590.1, HMPREF1171_RS10685